One subsystem of Path2Models BMID000000142154, a genome-scale metabolic model of Chlamydia trachomatis L2b/Canada1: 12 reactions and 15 genes.
The model assigns no subsystems; reactions are grouped by the KEGG pathway of their KEGG reaction, so a group may be only a fragment of its pathway. Arrows are two-way because the pipeline did not curate directions.

- 3-phospho-D-glycerate ⇌ 2-phospho-D-glycerate in the intracellular. 2-Phospho-D-glycerate 2,3-phosphomutase (EC 5.4.2.1, 5.4.2.4), encoded by L2BCAN1_00764 or MetaCyc_GJU4_763_MONOMER.
- H2O + phosphoenolpyruvate ⇌ 2-phospho-D-glycerate in the intracellular. 2-phospho-D-glycerate hydro-lyase (phosphoenolpyruvate-forming) (EC 4.2.1.11), encoded by L2BCAN1_00615 or MetaCyc_GJU4_618_MONOMER.
- H(+) + D-fructofuranose 1,6-bisphosphate(4-) + ADP ⇌ ATP + beta-D-fructofuranose 6-phosphate(2-) in the intracellular. ATP:D-fructose-6-phosphate 1-phosphotransferase (EC 2.7.1.11), encoded by L2BCAN1_00208.
- H2O + D-fructofuranose 1,6-bisphosphate(4-) ⇌ beta-D-fructofuranose 6-phosphate(2-) + phosphate in the intracellular. D-Fructose-1,6-bisphosphate 1-phosphohydrolase (EC 3.1.3.11), encoded by L2BCAN1_00208.
- H(+) + NADH(2-) + oxaloacetate ⇌ NAD(+) + (S)-malate in the intracellular. (S)-malate:NAD+ oxidoreductase (EC 1.1.1.299, 1.1.1.37, 1.1.1.38), encoded by L2BCAN1_00391.
- H(+) + oxaloacetate + phosphate ⇌ CO(2) + H2O + phosphoenolpyruvate in the intracellular. phosphate:oxaloacetate carboxy-lyase (adding phosphate;phosphoenolpyruvate-forming) (EC 4.1.1.31), encoded by L2BCAN1_00752.
- H(+) + CO(2) + reduced ferredoxin + acetyl-CoA(4-) ⇌ CoA + oxidized ferredoxin + pyruvate in the intracellular. pyruvate:ferredoxin 2-oxidoreductase (CoA-acetylating) (EC 1.2.7.-, 1.2.7.1), encoded by L2BCAN1_00252 or L2BCAN1_00253 or L2BCAN1_00254 or L2BCAN1_00585.
- H2O + pyruvate + ATP ⇌ 2 H(+) + AMP + phosphoenolpyruvate + phosphate in the intracellular. ATP:pyruvate,water phosphotransferase (EC 2.7.9.2), encoded by L2BCAN1_00344.
- D-fructofuranose 1,6-bisphosphate(4-) ⇌ D-glyceraldehyde 3-phosphate + glycerone phosphate in the intracellular. D-fructose-1,6-bisphosphate D-glyceraldehyde-3-phosphate-lyase (glycerone-phosphate-forming) (EC 4.1.2.13), encoded by MetaCyc_GJU4_226_MONOMER.
- (6R)-5,10-methylenetetrahydrofolate + H2O + glycine ⇌ L-serine + (6S)-5,6,7,8-tetrahydrofolate in the intracellular. 5,10-Methylenetetrahydrofolate:glycine hydroxymethyltransferase (EC 2.1.2.1), encoded by L2BCAN1_00451 or MetaCyc_GJU4_458_MONOMER.
- H2O + glycine + 5,10-methylenetetrahydromethanopterin(3-) ⇌ L-serine + 5,6,7,8-tetrahydromethanopterin(3-) in the intracellular. 5,10-methylenetetrahydromethanopterin:glycine hydroxymethyltransferase (EC 2.1.2.-, 2.1.2.1), encoded by L2BCAN1_00451.
- L-serine + glyoxylate ⇌ glycine + 3-hydroxypyruvate in the intracellular. L-Serine:glyoxylate aminotransferase (EC 2.6.1.45), encoded by L2BCAN1_00451.

Subsystem: Methane metabolism